Base excision repair - Thermococcus sp. P6
KEGG pathway thy03410
Organism: Thermococcus sp. P6 (Prokaryotes > Archaea > Methanobacteriota > Thermococcus)
Projected from a reference pathway through KEGG orthologs, so not all of it need apply to this organism.
Class: Genetic Information Processing > Replication and repair

[Genes]
  A3L12_06905: endonuclease III [K10773; EC 3.2.2.-, 4.2.99.18]
  A3L12_07620: DNA polymerase sliding clamp [K04802]
  A3L12_06570: flap structure-specific endonuclease [K04799; EC 3.1.-.-]
  A3L12_04250: DNA ligase [K10747; EC 6.5.1.1, 6.5.1.6, 6.5.1.7]
  A3L12_06755: 3-methyladenine DNA glycosylase [K01247; EC 3.2.2.21]
  A3L12_04320: uracil-DNA glycosylase [K21929; EC 3.2.2.27]
  A3L12_04910: uracil-DNA glycosylase [K21929; EC 3.2.2.27]
  A3L12_00315: hypothetical protein [K01151; EC 3.1.21.2]
  A3L12_05545: single-stranded DNA endonuclease [K07462; EC 3.1.-.-]
